One subsystem of E_rectale_ATCC33656 (cumbof/muODE), a genome-scale metabolic model of an organism or community that the file does not name: 40 reactions and 11 genes.

- 2-Phospho-D-glycerate <-> H2O + Phosphoenolpyruvate in the cytosol. 2-phospho-D-glycerate hydro-lyase (phosphoenolpyruvate-forming) (EC 4.2.1.11), encoded by NC_012781_1_2499.
- H+ + ADP + Phosphoenolpyruvate -> Pyruvate + ATP in the cytosol. ATP:pyruvate 2-O-phosphotransferase (EC 2.7.1.40), encoded by NC_012781_1_2815.
- H2O + Pyruvate + ATP -> Phosphate + 3 H+ + AMP + Phosphoenolpyruvate in the cytosol. ATP:pyruvate,water phosphotransferase (EC 2.7.9.2), no gene assigned.
- H+ + Phosphoenolpyruvate + GDP -> Pyruvate + GTP in the cytosol. GTP:pyruvate 2-O-phosphotransferase (EC 2.7.1.40), encoded by NC_012781_1_2815.
- H+ + Phosphoenolpyruvate + CDP -> Pyruvate + CTP in the cytosol. CTP:pyruvate 2-O-phosphotransferase (EC 2.7.1.40), encoded by NC_012781_1_2815.
- CTP + D-fructose-6-phosphate -> H+ + CDP + D-fructose-1,6-bisphosphate in the cytosol. CTP:D-fructose-6-phosphate 1-phosphotransferase (EC 2.7.1.11), encoded by NC_012781_1_289 or NC_012781_1_914.
- H2O + D-fructose-1,6-bisphosphate -> Phosphate + D-fructose-6-phosphate in the cytosol. D-Fructose-1,6-bisphosphate 1-phosphohydrolase (EC 3.1.3.11), encoded by NC_012781_1_1270 or NC_012781_1_787.
- ATP + D-fructose-6-phosphate -> H+ + ADP + D-fructose-1,6-bisphosphate in the cytosol. ATP:D-fructose-6-phosphate 1-phosphotransferase (EC 2.7.1.11), encoded by NC_012781_1_289 or NC_012781_1_914.
- D-fructose-1,6-bisphosphate <-> Glycerone-phosphate + Glyceraldehyde3-phosphate in the cytosol. D-fructose-1,6-bisphosphate D-glyceraldehyde-3-phosphate-lyase (glycerone-phosphate-forming) (EC 4.1.2.13), encoded by NC_012781_1_608.
- Glyceraldehyde3-phosphate <-> Glycerone-phosphate in the cytosol. D-glyceraldehyde-3-phosphate aldose-ketose-isomerase (EC 5.3.1.1), encoded by NC_012781_1_1332.
- Sedoheptulose 1,7-bisphosphate <-> Glycerone-phosphate + D-Erythrose4-phosphate in the cytosol. Sedoheptulose 1,7-bisphosphate D-glyceraldehyde-3-phosphate-lyase (EC 4.1.2.13), encoded by NC_012781_1_608.
- D-fructose-1-phosphate <-> Glycerone-phosphate + D-Glyceraldehyde in the cytosol. D-Fructose 1-phosphate D-glyceraldehyde-3-phosphate-lyase (EC 4.1.2.13), encoded by NC_012781_1_608.
- 1,6-di-O-phosphonato-beta-D-fructofuranose <-> Glycerone-phosphate + Glyceraldehyde3-phosphate in the cytosol. beta-D-fructose-1,6-bisphosphate D-glyceraldehyde-3-phosphate-lyase (glycerone-phosphate-forming) (EC 4.1.2.13), encoded by NC_012781_1_608.
- Phosphate + NAD + Glyceraldehyde3-phosphate <-> H+ + NADH + 1,3-Bisphospho-D-glycerate in the cytosol. D-Glyceraldehyde-3-phosphate:NAD+ oxidoreductase(phosphorylating) (EC 1.2.1.12), encoded by NC_012781_1_1330.
- ATP + 3-Phosphoglycerate <-> ADP + 1,3-Bisphospho-D-glycerate in the cytosol. ATP:3-phospho-D-glycerate 1-phosphotransferase (EC 2.7.2.3), encoded by NC_012781_1_1331.
- H+ + 1,3-Bisphospho-D-glycerate -> DPG in the cytosol. 3-phospho-D-glycerate 1,2-phosphomutase (EC 5.4.2.11), no gene assigned.
- H2O + DPG -> Phosphate + 2 H+ + 3-Phosphoglycerate in the cytosol. 2,3-bisphospho-D-glycerate 2-phosphohydrolase (EC 5.4.2.11), no gene assigned.
- 2-Phospho-D-glycerate <-> 3-Phosphoglycerate in the cytosol. 2-Phospho-D-glycerate 2,3-phosphomutase (EC 5.4.2.12), encoded by NC_012781_1_1333.
- UTP + D-fructose-6-phosphate -> H+ + UDP + D-fructose-1,6-bisphosphate in the cytosol. UTP:D-fructose-6-phosphate 1-phosphotransferase (EC 2.7.1.11), encoded by NC_012781_1_289 or NC_012781_1_914.
- ITP + D-fructose-6-phosphate -> H+ + IDP + D-fructose-1,6-bisphosphate in the cytosol. ITP:D-fructose-6-phosphate 1-phosphotransferase (EC 2.7.1.11), encoded by NC_012781_1_289 or NC_012781_1_914.
- H+ + Phosphoenolpyruvate + IDP -> Pyruvate + ITP in the cytosol. ITP:pyruvate 2-O-phosphotransferase (EC 2.7.1.40), encoded by NC_012781_1_2815.
- ITP + Sedoheptulose7-phosphate -> H+ + IDP + Sedoheptulose 1,7-bisphosphate in the cytosol. ITP:Sedoheptulose 7-phosphate 1-phosphotransferase (EC 2.7.1.11), encoded by NC_012781_1_289 or NC_012781_1_914.
- ITP + D-Tagatose 6-phosphate -> H+ + IDP + D-Tagatose 1,6-biphosphate in the cytosol. ITP:D-Tagatose 6-phosphate 1-phosphotransferase (EC 2.7.1.11), encoded by NC_012781_1_289 or NC_012781_1_914.
- ITP + 6-O-phosphonato-beta-D-fructofuranose -> H+ + IDP + 1,6-di-O-phosphonato-beta-D-fructofuranose in the cytosol. ITP:D-fructose-6-phosphate 1-phosphotransferase (EC 2.7.1.11), encoded by NC_012781_1_289 or NC_012781_1_914.
- H2O + 1,6-di-O-phosphonato-beta-D-fructofuranose -> Phosphate + 6-O-phosphonato-beta-D-fructofuranose in the cytosol. beta-D-Fructose 1,6-bisphosphate 1-phosphohydrolase (EC 3.1.3.11), encoded by NC_012781_1_1270 or NC_012781_1_787.
- CTP + 6-O-phosphonato-beta-D-fructofuranose -> H+ + CDP + 1,6-di-O-phosphonato-beta-D-fructofuranose in the cytosol. CTP:D-fructose-6-phosphate 1-phosphotransferase (EC 2.7.1.11), encoded by NC_012781_1_289 or NC_012781_1_914.
- H2O + 1,6-di-O-phosphonato-beta-D-fructofuranose -> Phosphate + D-fructose-6-phosphate in the cytosol. Fructose-bisphosphatase (EC 3.1.3.11), encoded by NC_012781_1_1270 or NC_012781_1_787.
- UTP + 6-O-phosphonato-beta-D-fructofuranose -> H+ + UDP + 1,6-di-O-phosphonato-beta-D-fructofuranose in the cytosol. UTP:D-fructose-6-phosphate 1-phosphotransferase (EC 2.7.1.11), encoded by NC_012781_1_289 or NC_012781_1_914.
- ATP + 6-O-phosphonato-beta-D-fructofuranose -> H+ + ADP + 1,6-di-O-phosphonato-beta-D-fructofuranose in the cytosol. ATP:D-fructose-6-phosphate 1-phosphotransferase (EC 2.7.1.11), encoded by NC_012781_1_289 or NC_012781_1_914.
- CTP + Sedoheptulose7-phosphate -> H+ + CDP + Sedoheptulose 1,7-bisphosphate in the cytosol. CTP:Sedoheptulose 7-phosphate 1-phosphotransferase (EC 2.7.1.11), encoded by NC_012781_1_289 or NC_012781_1_914.
- CTP + D-Tagatose 6-phosphate -> H+ + CDP + D-Tagatose 1,6-biphosphate in the cytosol. CTP:D-Tagatose 6-phosphate 1-phosphotransferase (EC 2.7.1.11), encoded by NC_012781_1_289 or NC_012781_1_914.
- H+ + UDP + Phosphoenolpyruvate -> Pyruvate + UTP in the cytosol. UTP:pyruvate 2-O-phosphotransferase (EC 2.7.1.40), encoded by NC_012781_1_2815.
- UTP + Sedoheptulose7-phosphate -> H+ + UDP + Sedoheptulose 1,7-bisphosphate in the cytosol. UTP:Sedoheptulose 7-phosphate 1-phosphotransferase (EC 2.7.1.11), encoded by NC_012781_1_289 or NC_012781_1_914.
- UTP + D-Tagatose 6-phosphate -> H+ + UDP + D-Tagatose 1,6-biphosphate in the cytosol. UTP:D-Tagatose 6-phosphate 1-phosphotransferase (EC 2.7.1.11), encoded by NC_012781_1_289 or NC_012781_1_914.
- H+ + Phosphoenolpyruvate + dADP -> Pyruvate + dATP in the cytosol. dATP:pyruvate 2-O-phosphotransferase (EC 2.7.1.40), encoded by NC_012781_1_2815.
- H+ + Phosphoenolpyruvate + dGDP -> Pyruvate + dGTP in the cytosol. dGTP:pyruvate 2-O-phosphotransferase (EC 2.7.1.40), encoded by NC_012781_1_2815.
- H+ + Phosphoenolpyruvate + NDP -> Pyruvate + NTP in the cytosol. NTP:pyruvate O2-phosphotransferase (EC 2.7.1.40), encoded by NC_012781_1_2815.
- ATP + Sedoheptulose7-phosphate -> H+ + ADP + Sedoheptulose 1,7-bisphosphate in the cytosol. ATP:Sedoheptulose 7-phosphate 1-phosphotransferase (EC 2.7.1.11), encoded by NC_012781_1_289 or NC_012781_1_914.
- ATP + D-Tagatose 6-phosphate -> H+ + ADP + D-Tagatose 1,6-biphosphate in the cytosol. ATP:D-tagatose-6-phosphate 1-phosphotransferase (EC 2.7.1.11), encoded by NC_012781_1_289 or NC_012781_1_914.
- 3-Phospho-D-erythronate <-> H2O + Phosphoenol-4-deoxy-3-tetrulosonate in the cytosol. 3-Phospho-D-erythronate hydro-lyase (EC 4.2.1.11), encoded by NC_012781_1_2499.

Subsystem: glycolysis II (from fructose 6-phosphate)